# Carbon fixation in photosynthetic organisms - Sphingobium sp. YBL2
KEGG pathway syb00710
Organism: Sphingobium sp. YBL2 (Prokaryotes > Bacteria > Alphaproteobacteria > Sphingobium)
Projected from a reference pathway through KEGG orthologs, so not all of it need apply to this organism.
Only part of this genome's gene assignments is listed here.
Class: Metabolism > Energy metabolism

CAM (Crassulacean acid metabolism), dark (module M00168, complete in this genome)
1) Phosphoenolpyruvate + CO2 => Oxaloacetate. Orthophosphate + Oxaloacetate <=> H2O + Phosphoenolpyruvate + CO2 (R00345, EC 4.1.1.31). Catalysed by phosphoenolpyruvate carboxylase: TZ53_03165.
2) Oxaloacetate => (S)-Malate. (S)-Malate + NAD+ <=> Oxaloacetate + NADH + H+ (R00342, EC 1.1.1.37). Catalysed by malate dehydrogenase: TZ53_14850.

CAM (Crassulacean acid metabolism), light (module M00169, complete in this genome)
1) (S)-Malate <=> Pyruvate + CO2. (S)-Malate + NADP+ <=> Pyruvate + CO2 + NADPH + H+ (R00216, EC 1.1.1.40). Catalysed by malate dehydrogenase (oxaloacetate-decarboxylating)(NADP+): TZ53_04420, TZ53_17290.
2) Pyruvate => Phosphoenolpyruvate. ATP + Pyruvate + Orthophosphate <=> AMP + Phosphoenolpyruvate + Diphosphate (R00206, EC 2.7.9.1). Catalysed by pyruvate, orthophosphate dikinase: TZ53_19400.

Reductive pentose phosphate cycle (Calvin cycle) (module M00165, partly present)
1) CO2 + D-Ribulose 1,5-bisphosphate => 3-Phospho-D-glycerate. Reaction R00024.
2) 3-Phospho-D-glycerate => 3-Phospho-D-glyceroyl phosphate. ATP + 3-Phospho-D-glycerate <=> ADP + 3-Phospho-D-glyceroyl phosphate (R01512, EC 2.7.2.3). Catalysed by phosphoglycerate kinase: pgk (TZ53_20635).
3) 3-Phospho-D-glyceroyl phosphate => D-Glyceraldehyde 3-phosphate. D-Glyceraldehyde 3-phosphate + Orthophosphate + NAD+ <=> 3-Phospho-D-glyceroyl phosphate + NADH + H+ (R01061, EC 1.2.1.12). Catalysed by glyceraldehyde 3-phosphate dehydrogenase (phosphorylating): gapA (TZ53_20640).
4) D-Glyceraldehyde 3-phosphate <=> Glycerone phosphate (R01015, EC 5.3.1.1). Catalysed by triosephosphate isomerase (TIM): TZ53_15895.
5) D-Glyceraldehyde 3-phosphate + Glycerone phosphate => D-Fructose 1,6-bisphosphate. D-Fructose 1,6-bisphosphate <=> Glycerone phosphate + D-Glyceraldehyde 3-phosphate (R01068, EC 4.1.2.13). Catalysed by fructose-bisphosphate aldolase, class I: TZ53_20630.
6) D-Fructose 1,6-bisphosphate => D-Fructose 6-phosphate. D-Fructose 1,6-bisphosphate + H2O <=> D-Fructose 6-phosphate + Orthophosphate (R00762, EC 3.1.3.11). Catalysed by fructose-1,6-bisphosphatase I: TZ53_21360; fructose-1,6-bisphosphatase II / sedoheptulose-1,7-bisphosphatase: glpX (TZ53_12640).
7) D-Fructose 6-phosphate + D-Glyceraldehyde 3-phosphate <=> D-Erythrose 4-phosphate + D-Xylulose 5-phosphate (R01067, EC 2.2.1.1). Catalysed by transketolase: TZ53_20645.
8) D-Erythrose 4-phosphate + Glycerone phosphate => Sedoheptulose 1,7-bisphosphate. Sedoheptulose 1,7-bisphosphate <=> Glycerone phosphate + D-Erythrose 4-phosphate (R01829, EC 4.1.2.13). Catalysed by fructose-bisphosphate aldolase, class I: TZ53_20630.
9) From the product of step 7: D-Erythrose 4-phosphate + D-Fructose 6-phosphate => Sedoheptulose 7-phosphate + D-Glyceraldehyde 3-phosphate. Sedoheptulose 7-phosphate + D-Glyceraldehyde 3-phosphate <=> D-Erythrose 4-phosphate + D-Fructose 6-phosphate (R08575, EC 2.2.1.2). Catalysed by transaldolase: TZ53_14715.
10) From the product of step 8: Sedoheptulose 1,7-bisphosphate => Sedoheptulose 7-phosphate. Sedoheptulose 1,7-bisphosphate + H2O <=> Sedoheptulose 7-phosphate + Orthophosphate (R01845, EC 3.1.3.11, 3.1.3.37). Catalysed by fructose-1,6-bisphosphatase II / sedoheptulose-1,7-bisphosphatase: glpX.
11) Sedoheptulose 7-phosphate + D-Glyceraldehyde 3-phosphate <=> D-Ribose 5-phosphate + D-Xylulose 5-phosphate (R01641, EC 2.2.1.1). Catalysed by transketolase: TZ53_20645.
12) D-Ribose 5-phosphate <=> D-Ribulose 5-phosphate (R01056, EC 5.3.1.6). Catalysed by ribose 5-phosphate isomerase B: TZ53_17205.
13) From the product of step 11: D-Xylulose 5-phosphate => D-Ribulose 5-phosphate. D-Ribulose 5-phosphate <=> D-Xylulose 5-phosphate (R01529, EC 5.1.3.1). Catalysed by ribulose-phosphate 3-epimerase: TZ53_10315.
14) D-Ribulose 5-phosphate => D-Ribulose 1,5-bisphosphate. Reaction R01523.

Further reactions
Oxaloacetate => Phosphoenolpyruvate. ATP + Oxaloacetate <=> ADP + Phosphoenolpyruvate + CO2 (R00341, EC 4.1.1.49). Catalysed by phosphoenolpyruvate carboxykinase (ATP): TZ53_21910, TZ53_23990.

Modules complete in this genome
CAM (Crassulacean acid metabolism), dark (M00168)
CAM (Crassulacean acid metabolism), light (M00169)
